Pathway: Peptidoglycan biosynthesis - Streptomyces sp. F41
KEGG pathway stfi00550
Organism: Streptomyces sp. F41 (Prokaryotes > Bacteria > Actinomycetota > Streptomyces)
The steps and any description are KEGG's general ones. This genome's genes are matched to them by orthology.
Only part of this genome's gene assignments is listed here.
Class: Metabolism > Glycan biosynthesis and metabolism

Peptidoglycan is a macromolecule made of long aminosugar strands cross-linked by short peptides. It forms the cell wall in bacteria surrounding the cytoplasmic membrane. The glycan strands are typically comprised of repeating N-acetylglucosamine (GlcNAc) and N-acetylmuramic acid (MurNAc) disaccharides. Each MurNAc is linked to a peptide of three to five amino acid residues. Disaccharide subunits are first assembled on the cytoplasmic side of the bacterial membrane on a polyisoprenoid anchor (lipid I and II). Polymerization of disaccharide subunits by transglycosylases and cross-linking of glycan strands by transpeptidases occur on the other side of the membrane. Bacterial cell wall biosynthesis inhibitors form a major class of antibiotics.

## Reactions
* UDP-N-acetylmuramoyl-L-alanyl-gamma-D-glutamyl-L-lysine + D-Alanyl-D-alanine => UDPMurNAc(oyl-L-Ala-D-gamma-Glu-L-Lys-D-Ala-D-Ala). ATP + UDP-N-acetylmuramoyl-L-alanyl-gamma-D-glutamyl-L-lysine + D-Alanyl-D-alanine <=> ADP + Orthophosphate + UDPMurNAc(oyl-L-Ala-D-gamma-Glu-L-Lys-D-Ala-D-Ala) (R04573, EC 6.3.2.10). Catalysed by UDP-N-acetylmuramoyl-tripeptide--D-alanyl-D-alanine ligase: murF (WID27_29010).
* UDP-N-acetylmuramoyl-L-alanyl-gamma-D-glutamyl-meso-2,6-diaminopimelate + D-Alanyl-D-alanine => UDP-N-acetylmuramoyl-L-alanyl-D-glutamyl-6-carboxy-L-lysyl-D-alanyl-D-alanine. ATP + UDP-N-acetylmuramoyl-L-alanyl-gamma-D-glutamyl-meso-2,6-diaminopimelate + D-Alanyl-D-alanine <=> ADP + Orthophosphate + UDP-N-acetylmuramoyl-L-alanyl-D-glutamyl-6-carboxy-L-lysyl-D-alanyl-D-alanine (R04617, EC 6.3.2.10). Catalysed by UDP-N-acetylmuramoyl-tripeptide--D-alanyl-D-alanine ligase: murF.

## Other genes on the map
* mrdA (WID27_26375): penicillin-binding protein 2 [K05515; EC 3.4.16.4]
* rodA (WID27_26380): peptidoglycan glycosyltransferase [K05837; EC 2.4.99.28]
